28188.12 (emmamglass/ProbioticsAndWomensHealth), a genome-scale metabolic model of Capnocytophaga canimorsus: subsystems with one or two reactions
The model file names no subsystems; reactions are grouped by the subsystem or pathway that their identifiers have in BiGG, VMH, KEGG or MetaCyc, so a group may be only a fragment of its pathway.
Gene identifiers with a prefix, such as lla:L27694, appear to be sequence matches in KEGG and can belong to other species.

- 3-Oxostearoyl-CoA + NADPH + H+ <-> 3-Hydroxystearoyl-CoA + NADP in the cytosol. rxn07573 (EC 1.1.1.-), encoded by lla:L27694 or oaq:DZC78_07250 or ccm:Ccan_14700 or abq:ABAZ39_18285.
Subsystem: Biosynthesis of unsaturated fatty acids

- NAD + CoA + Pyruvate <-> NADH + Acetyl-CoA + CO2 in the cytosol. Pyruvate Dehydrogenase (EC 1.2.1.-, 1.2.1.M10, 1.2.4.1), encoded by ccm:Ccan_06140 or ccm:Ccan_09190 or ccm:Ccan_05180 or ccm:Ccan_09200 or ccm:Ccan_08480.
Subsystem: pyruvate fermentation to acetate and lactate I

- Butyryl-CoA + NAD <-> Crotonyl-CoA + NADH + H+ in the cytosol. Crotonyl-Coa Reductase (Nad+) (EC 1.3.1.44, 1.3.8.1), encoded by ccm:Ccan_18140.
Subsystem: Lysine degradation

- Phosphate + Acetyl-CoA <-> Acetylphosphate + CoA in the cytosol. Acetyl-Coa:Phosphate Acetyltransferase (EC 2.3.1.8), encoded by ccm:Ccan_14600.
- ATP + Acetate <-> ADP + Acetylphosphate in the cytosol. Acetate Kinase (Ec:2.7.2.1) (EC 2.7.2.15), encoded by ccm:Ccan_14560 or achr:C2U31_11105.
Subsystem: Taurine and hypotaurine metabolism

- GM2 + H2O <-> N-Acetyl-beta-D-galactosamine + GM3 in the cytosol. N-Acetyl-D-galactosaminyl-(N-acetylneuraminyl)-D-galactosyl-D- glucosylceramide N-acetylhexosaminohydrolase (EC 3.2.1.52), encoded by ccm:Ccan_03860 or ccyn:CGC48_04115 or sor:SOR_1642 or ccm:Ccan_04040 or gdj:Gdia_1396 or ccm:Ccan_16820 or cpe:CPE1364 or aswu:HUW51_05890.
Subsystem: Glycosphingolipid biosynthesis - ganglio series

- D-Ribulose5-phosphate <-> D-Arabinose5-phosphate in the cytosol. D-Arabinose-5-Phosphate Aldose-Ketose-Isomerase (EC 5.3.1.13), encoded by ccm:Ccan_12170.
Subsystem: superpathway of (Kdo)2-lipid A biosynthesis

- 5-Hydroxyferuloyl-CoA + S-Adenosyl-L-methionine <-> Sinapoyl-CoA + S-Adenosyl-homocysteine + H+ in the cytosol. S-Adenosyl-L-Methionine:Caffeoyl-Coa 3-O-Methyltransferase (EC 2.1.1.104), encoded by ccyn:CGC48_08310.
- beta-D-Glucosyl-2-coumarinate + H2O <-> 2-Coumarinate + beta-D-Glucose in the cytosol. Beta-D-Glucosyl-2-Coumarinate Glucohydrolase (EC 3.2.1.21), encoded by ccyn:CGC48_06530 or bfs:BF9343_2818.
Subsystem: Phenylpropanoid biosynthesis

- CMP-KDO + kdo2-lipid iva <-> Kdo3-lipid IVA + CMP + H+ in the cytosol. Cmp-3-Deoxy-D-Manno-Oct-2-Ulosonate:(Kdo)2-Lipid Iva 3-Deoxy-D-Manno-Oct-2-Ulosonate Transferase [(2->8) Glycosidic Bond-Forming] (EC 2.4.99.14), encoded by ccm:Ccan_00630 or hhl:Halha_2401.
Subsystem: Kdo transfer to lipid IVA III (Chlamydia)

- 3-Ketolactose + H2O <-> beta-D-Glucose + 3-Keto-beta-D-galactose in the cytosol. 3-Ketolactose Hydrolase (EC 3.2.1.23), encoded by phs:C2L64_43110 or alus:STSP2_02529 or ccyn:CGC48_03475 or ccm:Ccan_15520 or ccm:Ccan_17480.
Subsystem: lactose degradation II

- L-Ascorbate 6-phosphate + H2O <-> 3-keto-L-gulonate-6-phosphate in the cytosol. L-ascorbate 6-phosphate lactonase (EC 3.1.1.-), encoded by pbd:PBOR_25150.
- L-Gulonolactone + H2O <-> Gulonate + H+ in the cytosol. L-Gulono-1,4-lactone lactonohydrolase (EC 3.1.1.17, 3.1.1.25), encoded by psl:Psta_4204.
Subsystem: Ascorbate and aldarate metabolism

- Apoprotein + Octanoyl-ACP <-> Protein N6-(octanoyl)lysine + H+ + ACP in the cytosol. octanoyl-[acp]:protein N6-octanoyltransferase (EC 2.3.1.181), encoded by ccm:Ccan_18540 or pah:Poras_1205.
Subsystem: Lipoic acid metabolism

- FAD + Butyryl-CoA <-> FADH2 + Crotonyl-CoA in the cytosol. Butanoyl-CoA:oxygen 2-oxidoreductase (EC 1.3.3.6, 1.3.8.1, 1.3.99.-), encoded by fnu:FN1424 or gaa:HX109_08920.
Subsystem: Fatty Acid Degradation

- Hexanoyl-CoA + O2 -> (2E)-Hexenoyl-CoA + H2O2 in the cytosol. Acyl-Coa Oxidase (EC 1.3.3.6), encoded by fnu:FN1424 or gaa:HX109_08920.
Subsystem: fatty acid beta-oxidation II (peroxisome)

- L-Histidine -> Urocanate + NH3 in the cytosol. L-Histidine Ammonia-Lyase (Urocanate-Forming) (EC 4.3.1.3), encoded by ccm:Ccan_09220.
- Formamide + L-Glutamate -> N-Formimino-L-glutamate + H2O in the cytosol. N-Formimino-L-glutamate formiminohydrolase (EC 3.5.3.8), encoded by gaa:HX109_03310.
Subsystem: Histidine metabolism

- NADPH + FMN + H+ <-> NADP + FMNH2 in the cytosol. FMN reductase (EC 1.5.1.-, 1.5.1.29, 1.5.1.38), encoded by meti:DK427_01890.
Subsystem: Butirosin and neomycin biosynthesis

- 3-Vinylcatechol + O2 -> 2-Hydroxy-6-oxoocta-2,4,7-trienoate + H+ in the cytosol. rxn03704 (EC 1.13.11.2), encoded by sdj:NCTC13534_00262.
- Acrylamide + H2O -> Acrylate + NH3 in the cytosol. Acrylamidase (EC 3.5.1.4), encoded by lagg:B0E33_10030.
Subsystem: Styrene degradation

- 4-Methylcatechol + O2 -> 2-Hydroxy-5-methyl-cis,cis-muconic semialdehyde + H+ in the cytosol. 4-Methylcatechol:oxygen 2,3-oxidoreductase(decyclizing) (EC 1.13.11.2), encoded by sdj:NCTC13534_00262.
- O2 + 3-Methylcatechol -> 2-Hydroxy-6-oxo-hept-2,4-dienoate + H+ in the cytosol. 3-Methylcatechol:oxygen 2,3-oxidoreductase(decyclizing) (EC 1.13.11.2), encoded by sdj:NCTC13534_00262.
Subsystem: Xylene degradation

- Phthalate-4,5-cis-dihydrodiol + NAD -> 4,5-Dihydroxyphthalate + NADH + H+ in the cytosol. Cis-4,5-Dihydroxycyclohexa-1(6),2-Diene-1,2-Dicarboxylate:Nad+ Oxidoreductase (EC 1.3.1.64), encoded by sphj:BSL82_13975.
Subsystem: Polycyclic aromatic hydrocarbon degradation

- NAD + CoA + 2-Oxoglutarate <-> Succinyl-CoA + NADH + CO2 in the cytosol. 2-Oxoglutarate dehydrogenase complex (EC 1.2.1.M9, 1.2.4.2, 1.8.1.4), encoded by ccm:Ccan_05180 or ccm:Ccan_01940 or ccm:Ccan_07050 or ccm:Ccan_02880 or ccm:Ccan_08480.
Subsystem: superpathway of cytosolic glycolysis (plants), pyruvate dehydrogenase and TCA cycle

- Aminofructose 6-phosphate + ribose-5-phosphate <-> Iminoerythrose 4-phosphate + Sedoheptulose7-phosphate in the cytosol. 1-deoxy-1-imino-D-erythrose 4-phosphate synthase (EC 2.2.1.1), encoded by ccm:Ccan_13340 or ccyn:CGC48_00135.
Subsystem: Biosynthesis of ansamycins

- D-fructose-6-phosphate + Glyceraldehyde3-phosphate <-> D-Erythrose4-phosphate + D-Xylulose5-phosphate in the cytosol. Transketolase, Putative (EC 2.2.1.1), encoded by ccm:Ccan_13340 or ccyn:CGC48_00135.
- Glycerone-phosphate + D-Erythrose4-phosphate <-> Sedoheptulose 1,7-bisphosphate in the cytosol. Sedoheptulose 1,7-Bisphosphate D-Glyceraldehyde-3-Phosphate-Lyase (EC 4.1.2.-, 4.1.2.13), encoded by ccm:Ccan_16610.
Subsystem: Carbon fixation in photosynthetic organisms

- 3,5,7,9,11,13,15-Heptaoxo-hexadecanoyl-[acp] <-> 7,9,12-Octaketide intermediate 1 in the cytosol. R09259, encoded by kphy:AOZ06_32105.
Subsystem: Biosynthesis of type II polyketide backbone

- H+ + GDP-mannose + Dolichyl phosphate <-> Dolichyl phosphate D-mannose + GDP in the cytosol. GDPmannose:dolichyl-phosphate O-beta-D-mannosyltransferase (EC 2.4.1.83), encoded by ccm:Ccan_03120 or mauu:NCTC10437_05034.
Subsystem: N-Glycan biosynthesis

- 3-Hydroxy-3-(4-methylpent-3-en-1-yl)glutaryl-CoA <-> 7-Methyl-3-oxo-6-octenoyl-CoA + Acetate in the cytosol. 3-Hydroxy-3-(4-Methylpent-3-En-1-Yl)Glutaryl-Coa Acetate-Lyase (7-Methyl-3-Oxooct-6-Enoyl-Coa-Forming) (EC 4.1.3.26, 4.1.3.4), encoded by ccm:Ccan_14120.
Subsystem: Geraniol degradation

- HMG-CoA -> Acetoacetate + Acetyl-CoA in the cytosol. Hydroxymethylglutaryl Coenzyme A Lyase (EC 4.1.3.4), encoded by ccm:Ccan_14120.
Subsystem: Synthesis and degradation of ketone bodies

- Molybdopterin + ATP <-> 5'-O-{[({[(5aR,8R,9aR)-2-amino-4-oxo-6-sulfanyl-7-sulfido-3,5,5a,8,9a,10-hexahydro-4H-pyrano[3,2-g]pteridin-8-yl]methoxy}phosphinato)oxy]phosphinato}adenosine + PPi in the cytosol. ATP:molybdopterin adenylyltransferase (EC 2.7.7.75), encoded by bbay:A4V04_07180.
- Molybdate + 5'-O-{[({[(5aR,8R,9aR)-2-amino-4-oxo-6-sulfanyl-7-sulfido-3,5,5a,8,9a,10-hexahydro-4H-pyrano[3,2-g]pteridin-8-yl]methoxy}phosphinato)oxy]phosphinato}adenosine + H+ <-> Mo-molybdopterin + H2O + AMP in the cytosol. Adenylyl-Molybdopterin:Molybdate Molybdate Transferase (Amp-Forming) (EC 2.10.1.1), encoded by aai:AARI_04680.
Subsystem: molybdenum cofactor biosynthesis

- Vanillin + H2O + NAD <-> Vanillate + NADH + 2 H+ in the cytosol. vanillin:NAD oxidoreductase (EC 1.2.1.67), encoded by phr:C6569_00880.
- Benzamide + H2O -> Benzoate + NH3 in the cytosol. Acylamide aminohydrolase (EC 3.5.1.4), encoded by lagg:B0E33_10030.
Subsystem: Aminobenzoate degradation

- 15(S)-HPETE + 2 GSH -> Oxidized glutathione + 15(S)-HETE + H2O in the cytosol. Glutathione: 15-HPETE oxidoreductase (EC 1.11.1.9), encoded by ccyn:CGC48_03060.
- 5(S)-HPETE + 2 GSH -> 5-HETE + H2O + Oxidized glutathione in the cytosol. Glutathione: 5-HPETE oxidoreductase (EC 1.11.1.9), encoded by ccyn:CGC48_03060.
Subsystem: Arachidonic acid metabolism

- ATP + CoA + Propionate -> PPi + AMP + H+ + Propionyl-CoA in the cytosol. Propionate--Coa Ligase (EC 6.2.1.1, 6.2.1.17), encoded by ccm:Ccan_09210.
Subsystem: beta-alanine biosynthesis II

- Aldophosphamide + GSH <-> 4-Glutathionyl cyclophosphamide + H2O in the cytosol. 4-Glutathionyl Cyclophosphamide Hydrolase (EC 2.5.1.18), encoded by mrm:A7982_02346.
Subsystem: Drug metabolism - cytochrome P450

- Glu-tRNA(Gln) + H2O + ATP + L-Glutamine <-> Gln-tRNA(Gln) + ADP + Phosphate + L-Glutamate + H+ in the cytosol. Glu-Trna(Gln):L-Glutamine Amido-Ligase(Adp-Forming) (EC 6.3.5.7), encoded by thm:CL1_0287.
Subsystem: Aminoacyl-tRNA biosynthesis

- Ethyne + H2O + ATP + H+ + Reducedferredoxin <-> Ethylene + ADP + Phosphate + Oxidizedferredoxin in the cytosol. Reduced Ferredoxin:Acetylene Oxidoreductase (Atp-Hydrolysing) (EC 1.18.6.1), encoded by mvn:Mevan_1152.
Subsystem: Chloroalkane and chloroalkene degradation

- 2-Oxepanone + H2O -> 6-Hydroxyhexanoate + H+ in the cytosol. epsilon-Caprolactone lactonohydrolase (EC 3.1.1.-, 3.1.1.17), encoded by psl:Psta_4204 or lmoi:VV02_16325.
Subsystem: Caprolactam degradation

- Itaconate + ATP + CoA <-> Itaconyl-CoA + ADP + Phosphate in the cytosol. Itaconate--CoA ligase (ADP-forming) (EC 6.2.1.5), encoded by ccm:Ccan_07840 or ccm:Ccan_03260.
Subsystem: C5-Branched dibasic acid metabolism

- 4-Hydroxybutanoate + Acetyl-CoA <-> 4-Hydroxybutyryl-CoA + Acetate in the cytosol. RXN-8889 (EC 2.8.3.-), encoded by ial:IALB_2182.
Subsystem: Butanoate metabolism

- dTDP-D-fucose + NADP <-> NADPH + H+ + dTDP-4-oxo-6-deoxy-D-glucose in the cytosol. dTDP-4-keto-6-Deoxyglucose reductase (EC 1.1.1.266), encoded by ag:ABM68324.
- dTDP-3-oxo-4,6-dideoxy-D-glucose + L-Glutamate <-> dTDP-3-amino-3,4,6-trideoxy-D-glucose + 2-Oxoglutarate in the cytosol. Dtdp-3-Amino-3,4,6-Trideoxy-D-Glucose:2-Oxoglutarate Aminotransferase (EC 2.6.1.-), encoded by acti:UA75_17820.
Subsystem: Polyketide sugar unit biosynthesis

- O-Acetyl-L-serine + Selenide <-> Selenocysteine + Acetate in the cytosol. O3-Acetyl-L-serine acetate-lyase (adding hydrogen sulfide) (EC 2.5.1.47), encoded by pfla:Pflav_073950.
Subsystem: superpathway of seleno-compound metabolism

- L-Aspartate + H+ -> beta-Alanine + CO2 in the cytosol. L-Aspartate 1-Carboxy-Lyase (Beta-Alanine-Forming) (EC 4.1.1.11, 4.1.1.15), encoded by ccm:Ccan_06540.
- Pantoate + ATP + beta-Alanine -> PPi + AMP + 2 H+ + PAN in the cytosol. Pantoate:Beta-Alanine Ligase (Amp-Forming) (EC 6.3.2.1), encoded by ccm:Ccan_06550.
Subsystem: beta-Alanine metabolism

- H2O + (R)-Prunasin <-> Mandelonitrile + ALPHA-D-GLUCOSE in the cytosol. (R)-Prunasin beta-D-glucohydrolase (EC 3.2.1.118), encoded by ccyn:CGC48_06530 or bfs:BF9343_2818.
- (R)-Prunasin + ALPHA-D-GLUCOSE <-> (R)-Amygdalin + H2O in the cytosol. amygdalin beta-glucosidase (EC 3.2.1.117), encoded by ccyn:CGC48_06530 or bfs:BF9343_2818.
Subsystem: Cyanoamino acid metabolism

- H+ + H2CO3 <-> H2O + CO2 in the cytosol. Carbonic acid hydro-lyase (EC 4.2.1.1), encoded by ccm:Ccan_07340.
Subsystem: cyanate degradation

- UDP-N-acetylglucosamine + Undecaprenylphosphate <-> Undecaprenyl diphospho N-acetyl-glucosamine + UMP in the cytosol. Udp-N-Acetyl-D-Glucosamine:Undecaprenyl-Phosphate N-Acetyl-D-Glucosamine Phosphotransferase (EC 2.7.8.33), encoded by dti:Desti_2538.
Subsystem: enterobacterial common antigen biosynthesis

- N-(6-Aminohexanoyl)-6-aminohexanoate + H2O <-> 2 Epsilcapramine in the cytosol. N-(6-Aminohexanoyl)-6-aminohexanoate amidohydrolase (EC 3.5.1.46), encoded by ag:BAA05087.
Subsystem: nylon-6 oligomer degradation

- 4-Hydroxyphenylacetate + H2O <-> Acetate + Quinol in the cytosol. aryl-ester hydrolase (EC 3.1.1.-, 3.1.1.2), no gene assigned.
Subsystem: Bisphenol degradation

- Isobutyryl-CoA + 3 H2O + H+ + 2 Malonyl-acyl-carrierprotein- <-> (E)-8-methyl-6-nonenoate + 4 O2 + CoA + 2 ACP in the cytosol. RXN-8926, no gene assigned.
- 9 NADPH + 8 H+ + Isobutyryl-CoA + 2 Malonyl-acyl-carrierprotein- <-> 5 H2O + 9 NADP + CoA + 2 ACP + (E)-8-methyl-6-nonenoate in the cytosol. rxn41088_c, no gene assigned.
Subsystem: capsaicin biosynthesis

- Nitrite [extracellular] + Nitrate [extracellular] <-> Nitrite [cytosol] + Nitrate [cytosol]. Trans-Rxn0-239.Cp, no gene assigned.
Subsystem: nitrate reduction I (denitrification)

- NAD + CoA + 4MOP <-> Isovaleryl-CoA + NADH + CO2 in the cytosol. 4-Methyl-2-Oxopentanoate:Nad+ Oxidoreductase (Coa-Mehtylpropanoylating) (EC 1.2.1.25), no gene assigned.
Subsystem: L-leucine degradation I

- L-2,4-Diaminobutyrate + 2 N5-formyl-N5-hydroxy-L-ornithine + 11 ATP + L-Glutamate + L-Lysine + L-Arginine + 2 L-Serine + L-Tyrosine + 2 L-Threonine <-> ferribactin + H2O + 11 PPi + 11 AMP + 22 H+ in the cytosol. rxn42091_c, no gene assigned.
- 2 N5-formyl-N5-hydroxy-L-ornithine + L-Glutamate + L-Lysine + L-Arginine + 2 L-Serine + L-Tyrosine + 2 L-Threonine + L-2,4-Diaminobutyrate <-> ferribactin + 12 H2O in the cytosol. RXN-11126, no gene assigned.
Subsystem: pyoverdine I biosynthesis

- p-Aminophenol + H2O + H+ <-> NH3 + Quinol in the cytosol. benzene-1,4-diol synthase (EC 3.5.4.-), no gene assigned.
Subsystem: 4-aminophenol degradation

- Isopentenyldiphosphate + Farnesyldiphosphate -> trans,trans,cis-Geranylgeranyl diphosphate + PPi + H+ in the cytosol. Farnesyl Diphosphate:Isopentenyl Diphosphate Farnesyl Cistransferase (EC 2.5.1.-), no gene assigned.
Subsystem: rubber biosynthesis

- UDP-N-acetyl-D-mannosamine + Undecaprenyl diphospho N-acetyl-glucosamine <-> N-Acetyl-beta-D-mannosaminyl-1,4-N-acetyl-D- glucosaminyldiphosphoundecaprenol + UDP in the cytosol. Udp-N-Acetyl-D-Mannosamine:N-Acetyl-Beta-D-Glucosaminyldiphosphoundecaprenol Beta-1,4-N-Acetylmannosaminyltransferase (EC 2.4.1.187), no gene assigned.
Subsystem: poly(ribitol phosphate) wall teichoic acid biosynthesis I (B. subtilis)

- 2 Fe2+ [extracellular] <-> 2 Fe2+ [cytosol]. RXN-9458.ce, no gene assigned.
Subsystem: iron reduction and absorption

- H2O + Chitobiose <-> 2-acetamido-4-O-(2-amino-2-deoxy-beta-D-glucopyranosyl)-2-deoxy-D-glucose + Acetate in the cytosol. N,N'-diacetylchitobiose deacetylase (nonreducing end) (EC 3.5.1.-), no gene assigned.
- H2O + 2-acetamido-4-O-(2-amino-2-deoxy-beta-D-glucopyranosyl)-2-deoxy-D-glucose <-> N-Acetyl-D-glucosamine + GLUM in the cytosol. 2-acetamido-4-O-(2-amino-2-deoxy-beta-D-glucopyranosyl)-2-deoxy-D-glucose exo-beta-D-glucosaminidase (EC 3.2.1.-), no gene assigned.
Subsystem: chitin degradation I (archaea)

- 3 H2O + H2S + 6 Oxidized-ferredoxins <-> 6 H+ + Sulfite + 6 Reduced-ferredoxins in the cytosol. SULFITE-REDUCTASE-FERREDOXIN-RXN (EC 1.8.7.1), no gene assigned.
Subsystem: assimilatory sulfate reduction II

- H2O + 2 H+ + Citrulline <-> CO2 + NH3 + Ornithine in the cytosol. L-Citrulline N5-carbamoyldihydrolase (EC 3.5.1.20), no gene assigned.
Subsystem: L-proline biosynthesis II (from arginine)

- 3 H+ + H2S + L-Aspartate4-semialdehyde + 2 Reduced-ferredoxins <-> H2O + Homocysteine + 2 Oxidized-ferredoxins in the cytosol. rxn41427_c (EC 2.8.1.m), no gene assigned.
Subsystem: L-methionine biosynthesis IV (archaea)

- 6 Reduced-flavodoxins + H2O + ATP + 7 H+ + N2 <-> 6 Oxidized-flavodoxins + ADP + Phosphate + 2 NH3 in the cytosol. Reduced Flavodoxin:Dinitrogen Oxidoreductase (Atp-Hydrolysing) (EC 1.19.6.1), no gene assigned.
Subsystem: nitrogen fixation II (flavodoxin)

- Pyruvate + L-Aspartate4-semialdehyde -> Dihydrodipicolinate + 2 H2O + H+ in the cytosol. L-Aspartate-4-Semialdehyde Hydro-Lyase (Adding Pyruvate And Cyclizing) (EC 4.2.1.52), no gene assigned.
Subsystem: L-lysine biosynthesis I

- D-Glucose [extracellular] + H+ [extracellular] <-> D-Glucose [cytosol] + H+ [cytosol]. D-glucose transport in via proton symport, no gene assigned.
Subsystem: 1,3-propanediol biosynthesis (engineered)